all_models_refined (auz107/DS_Lab): genome-scale metabolic model of Chlamydomonas reinhardtii
File all_models_refined.mat in the GitHub repository auz107/DS_Lab.

The model has 2191 reactions, 1706 metabolites and 1086 genes. Metabolites by compartment: cytosol 675, chloroplast 457, mitochondrion 265, peroxisome 75, extracellular space 70, nucleus 50, thylakoid lumen 45, Golgi apparatus 26, eyespot 24, flagellum 19.

Subsystems (reactions, genes):
- Glycerolipid metabolism: 348, 49
- Transport, chloroplast: 119, 60
- Transport, mitochondria: 113, 60
- Purine metabolism: 112, 83
- Glycerophospholipid metabolism: 73, 35
- Pyrimidine metabolism: 72, 43
- Transport, extracellular: 65, 40
- Fatty acid biosynthesis: 59, 26
- Porphyrin and chlorophyll metabolism: 53, 49
- Biosynthesis of steroids: 51, 31
- Fatty acid metabolism: 46, 20
- Exchange: 45, 0
- Transport, glyoxysome: 32, 22
- Pyruvate metabolism: 32, 34
- Glycolysis / Gluconeogenesis: 31, 25
- Phenylalanine, tyrosine and tryptophan biosynthesis: 27, 24
- Demand: 26, 0
- Glycine, serine and threonine metabolism: 26, 30
- Inositol phosphate metabolism: 26, 13
- N-Glycan biosynthesis: 26, 17
- Valine, leucine and isoleucine degradation: 26, 19
- Fatty acid elongation in mitochondria: 24, 7
- Carotenoid biosynthesis: 23, 15
- Methionine metabolism: 23, 20
- O-Glycan biosynthesis: 23, 10
- Arginine and proline metabolism: 21, 13
- Galactose metabolism: 21, 14
- Histidine metabolism: 21, 11
- Pantothenate and CoA biosynthesis: 21, 18
- Propanoate metabolism: 21, 15
- Butanoate metabolism: 19, 12
- Valine, leucine and isoleucine biosynthesis: 19, 14
- Transport, thylakoid lumen: 18, 4
- Folate biosynthesis: 18, 12
- Selenoamino acid metabolism: 18, 16
- Nicotinate and nicotinamide metabolism: 17, 12
- One carbon pool by folate: 16, 13
- Retinol metabolism: 16, 12
- Transport, nucleus: 15, 2
- Fructose and mannose metabolism: 15, 17
- Glyoxylate metabolism: 15, 20
- Glutamate metabolism: 14, 14
- Pentose phosphate pathway: 14, 13
- Starch and sucrose metabolism: 14, 15
- Carbon fixation: 13, 19
- Riboflavin metabolism: 13, 11
- Vitamin B6 metabolism: 13, 11
- Spectral decomposition: 12, 0
- Transport, eyespot: 12, 0
- Biosynthesis of unsaturated fatty acids: 12, 12
- Cysteine metabolism: 12, 17
- Drug metabolism - cytochrome P450: 11, 6
- Nitrogen metabolism: 11, 20
- Amino sugar and nucleotide sugar metabolism: 10, 10
- Drug metabolism - other enzymes: 10, 13
- Sphingolipid metabolism: 10, 8
- TCA cycle: 10, 8
- Cysteine and methionine metabolism: 9, 12
- Reactions with no subsystem: 9, 57
- beta-Alanine metabolism: 8, 9
- Glycolysis / Gluconeogenesis;Carbon fixation: 8, 4
- Polyamine metabolism: 8, 7
- Starch metabolism: 7, 20
- Transport, flagella: 7, 6
- Transport, Golgi: 7, 1
- Oxidative phosphorylation: 7, 46
- Sulfur metabolism: 7, 20
- Tyrosine metabolism: 7, 8
- Alanine and aspartate metabolism: 6, 8
- Arginine and proline metabolism;Urea cycle and metabolism of amino groups: 6, 4
- Glycolysis / Gluconeogenesis;Alanine and aspartate metabolism: 6, 10
- Lysine biosynthesis: 6, 7
- Valine, leucine and isoleucine degradation;Valine, leucine and isoleucine biosynthesis: 6, 1
- Glutathione metabolism: 5, 3
- TCA cycle;CO2 fixation: 5, 6
- Cofactor recycling: 4, 10
- Linoleic acid metabolism: 4, 2
- Methionine metabolism;Urea cycle and metabolism of amino groups: 4, 3
- Nitrogen metabolism;Histidine metabolism: 4, 1
- Pentose phosphate pathway;Carbon fixation: 4, 3
- TCA cycle;Carbon fixation;CO2 fixation: 4, 5
- Biomass: 3, 0
- Alanine and aspartate metabolism;Glycine, serine and threonine metabolism: 3, 3
- Ascorbate and aldarate metabolism: 3, 4
- beta-Alanine metabolism;Pyrimidine metabolism: 3, 3
- Glutamate metabolism;Nitrogen metabolism: 3, 3
- Glycine, serine and threonine metabolism;Lysine biosynthesis: 3, 4
- Glyoxylate metabolism;Pyruvate metabolism: 3, 1
- Pyruvate metabolism;Glyoxylate metabolism: 3, 11
- Terpenoid backbone biosynthesis: 3, 1
- Urea degradation: 3, 2
- Alanine and aspartate metabolism;Nitrogen metabolism: 2, 4
- Cysteine metabolism;Sulfur metabolism: 2, 1
- Glutamate metabolism;Glutathione metabolism: 2, 2
- Glutamate metabolism;Nitrogen metabolism;Arginine and proline metabolism: 2, 0
- Glycolysis / Gluconeogenesis;Pyruvate metabolism: 2, 1
- High-mannose type N-glycan biosynthesis: 2, 2
- Methane metabolism: 2, 3
- TCA cycle;Oxidative phosphorylation: 2, 3
- TCA cycle;Pyruvate metabolism;Carbon fixation: 2, 1
- Protein synthesis: 1, 0
- ATP maintenance: 1, 0
- Carbon fixation;Glutamate metabolism;Alanine and aspartate metabolism: 1, 3
- Carbon fixation;Pyruvate metabolism: 1, 3
- Glutamate metabolism;Arginine and proline metabolism: 1, 2
- Glycolysis / Gluconeogenesis;Alanine and aspartate metabolism;Glycine, serine and threonine metabolism: 1, 1
- Glycolysis / Gluconeogenesis;Valine, leucine and isoleucine degradation: 1, 1
- Glyoxylate metabolism;CO2 fixation: 1, 1
- Pyruvate metabolism;CO2 fixation: 1, 6
- Starch and sucrose metabolism;Galactose metabolism: 1, 1
- TCA cycle;Alanine and aspartate metabolism: 1, 1
- Tryptophan metabolism: 1, 2

Biomass reaction spectral decomposition of growth room: photon (380 to 750 nm, visible spectrum) [extracellular space] => 4.11266e-05 photon (281 to 306 nm, UVB) [cytosol] + 0.0754123 photon (406 to 454 nm, indigo/blue) [thylakoid lumen] + 0.117406 photon (378 to 482 nm, violet/blue) [thylakoid lumen] + 0.0830332 photon (417 to 472 nm, indigo/blue) [chloroplast] + 0.0941283 photon (451 to 526 nm, blue/green) [eyespot] + 0.20333 photon (608 to 666 nm, orange/red) [chloroplast] + 0.0570026 photon (659 to 684 nm, red) [thylakoid lumen] + 0.0643077 photon (662 to 691 nm, red) [thylakoid lumen]

Biomass reaction Biomass (autotrophic): 0.0370622 Acetate [cytosol] + 0.000504182 alpha-Carotene [chloroplast] + 0.273747 L-Alanine [cytosol] + 0.000100836 Antheraxanthin [thylakoid lumen] + 0.524141 L-Arabinose [cytosol] + 0.150197 L-Arginine [cytosol] + 0.067831 L-Asparagine [cytosol] + 0.067831 L-Aspartate [cytosol] + 0.001185 2'-O-all-cis-5,9,12,15-octadecatetraenoyl-sulfoquinovosyldiacylglycerol (2'-18:4(5,9,12,15)/18:1(11Z)/16:0) [cytosol] + 0.001185 2'-O-all-cis-5,9,12,15-octadecatetraenoyl-sulfoquinovosyldiacylglycerol (2'-18:4(5,9,12,15)/18:1(9Z)/16:0) [cytosol] + 0.00118721 2'-O-all-cis-5,9,12,15-octadecatetraenoyl-sulfoquinovosyldiacylglycerol (2'-18:4(5,9,12,15)/18:2(9Z,12Z)/16:0) [cytosol] + 0.00118944 2'-O-all-cis-5,9,12,15-octadecatetraenoyl-sulfoquinovosyldiacylglycerol (2'-18:4(5,9,12,15)/18:3(9Z,12Z,15Z)/16:0) [cytosol] + 0.00118279 2'-O-all-cis-5,9,12-octadecatrienoyl-sulfoquinovosyldiacylglycerol (2'-18:3(5,9,12)/18:1(11Z)/16:0) [cytosol] + 0.00118279 2'-O-all-cis-5,9,12-octadecatrienoyl-sulfoquinovosyldiacylglycerol (2'-18:3(5,9,12)/18:1(9Z)/16:0) [cytosol] + 0.001185 2'-O-all-cis-5,9,12-octadecatrienoyl-sulfoquinovosyldiacylglycerol (2'-18:3(5,9,12)/18:2(9Z,12Z)/16:0) [cytosol] + 0.00118722 2'-O-all-cis-5,9,12-octadecatrienoyl-sulfoquinovosyldiacylglycerol (2'-18:3(5,9,12)/18:3(9Z,12Z,15Z)/16:0) [cytosol] + 29.9486 ATP [cytosol] + 0.0252635 Butyrate (n-C4:0) [cytosol] + 0.00141171 beta-Carotene [thylakoid lumen] + 0.0100836 Chlorophyll a [thylakoid lumen] + 0.0165469 Chlorophyll b [thylakoid lumen] + 0.104206 CTP [cytosol] + 0.00242254 L-Cysteine [cytosol] + 0.00217969 dATP [cytosol] + 0.00387501 dCTP [cytosol] + 0.0017281 Digalactosyldiacylglycerol (1-(9Z)-octadecenoyl,2-hexadecanoyl, 18:1(9Z)/16:0) [chloroplast] + 0.000299752 Digalactosyldiacylglycerol (1-(9Z)-octadecenoyl,2-(7Z)-hexadecenoyl, 18:1(9Z)/16:1(7Z)) [chloroplast] + 0.000299752 Digalactosyldiacylglycerol (1-(9Z)-octadecenoyl,2-(9Z)-hexadecenoyl, 18:1(9Z)/16:1(9Z)) [chloroplast] + 0.000400552 Digalactosyldiacylglycerol (1-(9Z)-octadecenoyl,2-(7Z,10Z)-hexadecadienoyl, 18:1(9Z)/16:2(7Z,10Z)) [chloroplast] + 0.000200717 Digalactosyldiacylglycerol (1-(9Z)-octadecenoyl,2-(4Z,7Z,10Z)-hexadecatrienoyl, 18:1(9Z)/16:3(4Z,7Z,10Z)) [chloroplast] + 0.000200717 Digalactosyldiacylglycerol (1-(9Z)-octadecenoyl,2-(7Z,10Z,13Z)-hexadecatrienoyl, 18:1(9Z)/16:3(7Z,10Z,13Z)) [chloroplast] + 0.00333054 Digalactosyldiacylglycerol (1-(9Z,12Z)-octadecadienoyl,2-hexadecanoyl, 18:2(9Z,12Z)/16:0) [chloroplast] + 0.00030041 Digalactosyldiacylglycerol (1-(9Z,12Z)-octadecadienoyl,2-(7Z)-hexadecenoyl, 18:2(9Z,12Z)/16:1(7Z)) [chloroplast] + 0.00030041 Digalactosyldiacylglycerol (1-(9Z,12Z)-octadecadienoyl,2-(9Z)-hexadecenoyl, 18:2(9Z,12Z)/16:1(9Z)) [chloroplast] + 0.000535244 Digalactosyldiacylglycerol (1-(9Z,12Z)-octadecadienoyl,2-(7Z,10Z)-hexadecadienoyl, 18:2(9Z,12Z)/16:2(7Z,10Z)) [chloroplast] + 0.000268213 Digalactosyldiacylglycerol (1-(9Z,12Z)-octadecadienoyl,2-(4Z,7Z,10Z)-hexadecatrienoyl, 18:2(9Z,12Z)/16:3(4Z,7Z,10Z)) [chloroplast] + 0.000268213 Digalactosyldiacylglycerol (1-(9Z,12Z)-octadecadienoyl,2-(7Z,10Z,13Z)-hexadecatrienoyl, 18:2(9Z,12Z)/16:3(7Z,10Z,13Z)) [chloroplast] + 0.00240328 Digalactosyldiacylglycerol (1-(9Z,12Z,15Z)-octadecatrienoyl,2-hexadecanoyl, 18:3(9Z,12Z,15Z)/16:0) [chloroplast] + 0.000536431 Digalactosyldiacylglycerol (1-(9Z,12Z,15Z)-octadecatrienoyl,2-(7Z,10Z)-hexadecadienoyl, 18:3(9Z,12Z,15Z)/16:2(7Z,10Z)) [chloroplast] + 0.000739223 Digalactosyldiacylglycerol (1-(9Z,12Z,15Z)-octadecatrienoyl,2-(4Z,7Z,10Z)-hexadecatrienoyl, 18:3(9Z,12Z,15Z)/16:3(4Z,7Z,10Z)) [chloroplast] + 0.000739223 Digalactosyldiacylglycerol (1-(9Z,12Z,15Z)-octadecatrienoyl,2-(7Z,10Z,13Z)-hexadecatrienoyl, 18:3(9Z,12Z,15Z)/16:3(7Z,10Z,13Z)) [chloroplast] + 0.000269407 Digalactosyldiacylglycerol (1-(9Z,12Z,15Z)-octadecatrienoyl,2-(4Z,7Z,10Z,13Z)-hexadecatetraenoyl, 18:3(9Z,12Z,15Z)/16:4(4Z,7Z,10Z,13Z)) [chloroplast] + 0.00387501 dGTP [cytosol] + 7.6956e-05 diacylglyceryl-N,N,N-trimethylhomoserine (16:0/18:1(11Z)) [cytosol] + 7.6956e-05 diacylglyceryl-N,N,N-trimethylhomoserine (16:0/18:1(9Z)) [cytosol] + 0.00111119 diacylglyceryl-N,N,N-trimethylhomoserine (16:0/18:2(9Z,12Z)) [cytosol] + 0.00389987 diacylglyceryl-N,N,N-trimethylhomoserine (16:0/18:3(5Z,9Z,12Z)) [cytosol] + 0.00209495 diacylglyceryl-N,N,N-trimethylhomoserine (16:0/18:4(5Z,9Z,12Z,15Z)) [cytosol] + 7.43346e-05 diacylglyceryl-N,N,N-trimethylhomoserine (18:1(11Z)/18:1(11Z)) [cytosol] + 7.43346e-05 diacylglyceryl-N,N,N-trimethylhomoserine (18:1(11Z)/18:1(9Z)) [cytosol] + 0.000201233 diacylglyceryl-N,N,N-trimethylhomoserine (18:1(11Z)/18:2(9Z,12Z)) [cytosol] + 0.000403535 diacylglyceryl-N,N,N-trimethylhomoserine (18:1(11Z)/18:3(5Z,9Z,12Z)) [cytosol] + 0.000269737 diacylglyceryl-N,N,N-trimethylhomoserine (18:1(11Z)/18:4(5Z,9Z,12Z,15Z)) [cytosol] + 7.43346e-05 diacylglyceryl-N,N,N-trimethylhomoserine (18:1(9Z)/18:1(11Z)) [cytosol] + 7.43346e-05 diacylglyceryl-N,N,N-trimethylhomoserine (18:1(9Z)/18:1(9Z)) [cytosol] + 0.000201233 diacylglyceryl-N,N,N-trimethylhomoserine (18:1(9Z)/18:2(9Z,12Z)) [cytosol] + 0.000403535 diacylglyceryl-N,N,N-trimethylhomoserine (18:1(9Z)/18:3(5Z,9Z,12Z)) [cytosol] + 0.000269737 diacylglyceryl-N,N,N-trimethylhomoserine (18:1(9Z)/18:4(5Z,9Z,12Z,15Z)) [cytosol] + 7.45306e-05 diacylglyceryl-N,N,N-trimethylhomoserine (18:2(9Z,12Z)/18:1(11Z)) [cytosol] + 7.45306e-05 diacylglyceryl-N,N,N-trimethylhomoserine (18:2(9Z,12Z)/18:1(9Z)) [cytosol] + 0.00040353 diacylglyceryl-N,N,N-trimethylhomoserine (18:2(9Z,12Z)/18:2(9Z,12Z)) [cytosol] + 0.00161842 diacylglyceryl-N,N,N-trimethylhomoserine (18:2(9Z,12Z)/18:3(5Z,9Z,12Z)) [cytosol] + 7.5126e-05 diacylglyceryl-N,N,N-trimethylhomoserine (18:2(9Z,12Z)/18:4(5Z,9Z,12Z,15Z)) [cytosol] + 0.000336279 diacylglyceryl-N,N,N-trimethylhomoserine (18:3(9Z,12Z,15Z)/18:1(11Z)) [cytosol] + 0.000336279 diacylglyceryl-N,N,N-trimethylhomoserine (18:3(9Z,12Z,15Z)/18:1(9Z)) [cytosol] + 0.00108183 diacylglyceryl-N,N,N-trimethylhomoserine (18:3(9Z,12Z,15Z)/18:3(5Z,9Z,12Z)) [cytosol] + 0.000406767 diacylglyceryl-N,N,N-trimethylhomoserine (18:3(9Z,12Z,15Z)/18:4(5Z,9Z,12Z,15Z)) [cytosol] + 0.00217969 dTTP [cytosol] + 0.696996 D-Galactose [cytosol] + 0.081155 L-Glutamine [cytosol] + 0.081155 L-Glutamate [cytosol] + 0.102958 Glycine [cytosol] + 0.0120835 Glycerol [cytosol] + 0.104206 GTP [cytosol] + 29.89 H2O [cytosol] + 0.00121127 L-Histidine [cytosol] + 0.0327043 L-Isoleucine [cytosol] + 0.0823663 L-Leucine [cytosol] + 0.000655436 Loroxanthin [thylakoid lumen] + 0.00126045 Lutein [thylakoid lumen] + 0.018169 L-Lysine [cytosol] + 0.328363 D-Mannose [cytosol] + 0.00242254 L-Methionine [cytosol] + 0.000200493 Monogalactosyldiacylglycerol (1-(9Z,12Z)-octadecadienoyl,2-hexadecanoyl, 18:2(9Z,12Z)/16:0) [chloroplast] + 0.00020103 Monogalactosyldiacylglycerol (1-(9Z,12Z)-octadecadienoyl,2-(7Z)-hexadecenoyl, 18:2(9Z,12Z)/16:1(7Z)) [chloroplast] + 0.00020103 Monogalactosyldiacylglycerol (1-(9Z,12Z)-octadecadienoyl,2-(9Z)-hexadecenoyl, 18:2(9Z,12Z)/16:1(9Z)) [chloroplast] + 0.000403142 Monogalactosyldiacylglycerol (1-(9Z,12Z)-octadecadienoyl,2-(7Z,10Z)-hexadecadienoyl, 18:2(9Z,12Z)/16:2(7Z,10Z)) [chloroplast] + 0.000404224 Monogalactosyldiacylglycerol (1-(9Z,12Z)-octadecadienoyl,2-(4Z,7Z,10Z)-hexadecatrienoyl, 18:2(9Z,12Z)/16:3(4Z,7Z,10Z)) [chloroplast] + 0.000404224 Monogalactosyldiacylglycerol (1-(9Z,12Z)-octadecadienoyl,2-(7Z,10Z,13Z)-hexadecatrienoyl, 18:2(9Z,12Z)/16:3(7Z,10Z,13Z)) [chloroplast] + 0.00324254 Monogalactosyldiacylglycerol (1-(9Z,12Z)-octadecadienoyl,2-(4Z,7Z,10Z,13Z)-hexadecatetraenoyl, 18:2(9Z,12Z)/16:4(4Z,7Z,10Z,13Z)) [chloroplast] + 0.00020103 Monogalactosyldiacylglycerol (1-(9Z,12Z,15Z)-octadecatrienoyl,2-hexadecanoyl, 18:3(9Z,12Z,15Z)/16:0) [chloroplast] + 0.00040423 Monogalactosyldiacylglycerol (1-(9Z,12Z,15Z)-octadecatrienoyl,2-(7Z,10Z)-hexadecadienoyl, 18:3(9Z,12Z,15Z)/16:2(7Z,10Z)) [chloroplast] + 0.00324254 Monogalactosyldiacylglycerol (1-(9Z,12Z,15Z)-octadecatrienoyl,2-(4Z,7Z,10Z)-hexadecatrienoyl, 18:3(9Z,12Z,15Z)/16:3(4Z,7Z,10Z)) [chloroplast] + 0.00324254 Monogalactosyldiacylglycerol (1-(9Z,12Z,15Z)-octadecatrienoyl,2-(7Z,10Z,13Z)-hexadecatrienoyl, 18:3(9Z,12Z,15Z)/16:3(7Z,10Z,13Z)) [chloroplast] + 0.0284491 Monogalactosyldiacylglycerol (1-(9Z,12Z,15Z)-octadecatrienoyl,2-(4Z,7Z,10Z,13Z)-hexadecatetraenoyl, 18:3(9Z,12Z,15Z)/16:4(4Z,7Z,10Z,13Z)) [chloroplast] + 0.0005546 Neoxanthin [thylakoid lumen] + 0.00191944 1-Phosphatidyl-D-myo-inositol (1-(11Z)-octadecenoyl,2-hexadecanoyl, 18:1(11Z)/16:0) [cytosol] + 0.000258387 1-Phosphatidyl-D-myo-inositol (1-(9Z)-octadecenoyl,2-hexadecanoyl, 18:1(9Z)/16:0) [cytosol] + 0.00234571 phosphatidylethanolamine (18:0/18:3(5Z,9Z,12Z)) [cytosol] + 0.000653357 phosphatidylethanolamine (18:0/18:4(5Z,9Z,12Z,15Z)) [cytosol] + 0.00310733 phosphatidylethanolamine (18:1(11Z)/18:3(5Z,9Z,12Z)) [cytosol] + 0.000127175 phosphatidylethanolamine (18:1(11Z)/18:4(5Z,9Z,12Z,15Z)) [cytosol] + 9.41615e-05 phosphatidylethanolamine (18:1(9Z)/18:3(5Z,9Z,12Z)) [cytosol] + 3.85379e-06 phosphatidylethanolamine (18:1(9Z)/18:4(5Z,9Z,12Z,15Z)) [cytosol] + 0.000196544 phosphatidylethanolamine (18:2(9Z,12Z)/18:3(5Z,9Z,12Z)) [cytosol] + 0.000611114 Phosphatidylglycerol (1-(11Z)-octadecenoyl,2-hexadecanoyl, 18:1(11Z)/16:0) [chloroplast] + 0.000449362 Phosphatidylglycerol (1-(11Z)-octadecenoyl,2-(3E)-hexadecenoyl, 18:1(11Z)/16:1(3E)) [chloroplast] + 0.000611114 Phosphatidylglycerol (1-(9Z)-octadecenoyl,2-hexadecanoyl, 18:1(9Z)/16:0) [chloroplast] + 0.000449362 Phosphatidylglycerol (1-(9Z)-octadecenoyl,2-(3E)-hexadecenoyl, 18:1(9Z)/16:1(3E)) [chloroplast] + 0.00073531 Phosphatidylglycerol (1-(9Z,12Z)-octadecadienoyl,2-hexadecanoyl, 18:2(9Z,12Z)/16:0) [chloroplast] + 0.00335883 Phosphatidylglycerol (1-(9Z,12Z)-octadecadienoyl,2-(3E)-hexadecenoyl, 18:2(9Z,12Z)/16:1(3E)) [chloroplast] + 0.000737304 Phosphatidylglycerol (1-(9Z,12Z,15Z)-octadecatrienoyl,2-hexadecanoyl, 18:3(9Z,12Z,15Z)/16:0) [chloroplast] + 0.00123218 Phosphatidylglycerol (1-(9Z,12Z,15Z)-octadecatrienoyl,2-(3E)-hexadecenoyl, 18:3(9Z,12Z,15Z)/16:1(3E)) [chloroplast] + 0.0339155 L-Phenylalanine [cytosol] + 0.030046 Propionate (n-C3:0) [cytosol] + 0.0472395 L-Proline [cytosol] + 1.03784e-06 Rhodopsin [eyespot] + 0.0205916 L-Serine [cytosol] + 0.00244536 Sulfoquinovosyldiacylglycerol (dihexadecanoyl, n-C16:0) [chloroplast] + 0.000483215 Sulfoquinovosyldiacylglycerol (1-(11Z)-octadecenoyl,2-hexadecanoyl, 18:1(11Z)/16:0) [chloroplast] + 0.000483215 Sulfoquinovosyldiacylglycerol (1-(9Z)-octadecenoyl,2-hexadecanoyl, 18:1(9Z)/16:0) [chloroplast] + 0.000726603 Sulfoquinovosyldiacylglycerol (1-(9Z,12Z)-octadecadienoyl,2-hexadecanoyl, 18:2(9Z,12Z)/16:0) [chloroplast] + 0.000776961 Sulfoquinovosyldiacylglycerol (1-(9Z,12Z,15Z)-octadecatrienoyl,2-hexadecanoyl, 18:3(9Z,12Z,15Z)/16:0) [chloroplast] + 0.00640793 starch n=300 repeat units (80 repeat units amylose, 220 repeat units amylopectin, corresponds to maize starch) [chloroplast] + 0.00132863 Triacylglycerol (16:0/18:1(11Z)/16:0) [cytosol] + 0.00128536 Triacylglycerol (16:0/18:1(11Z)/18:0) [cytosol] + 0.00128838 Triacylglycerol (16:0/18:1(11Z)/18:1(11Z)) [cytosol] + 0.00128838 Triacylglycerol (16:0/18:1(11Z)/18:1(9Z)) [cytosol] + 0.00129445 Triacylglycerol (16:0/18:1(11Z)/18:3(5Z,9Z,12Z)) [cytosol] + 0.0012975 Triacylglycerol (16:0/18:1(11Z)/18:4(5Z,9Z,12Z,15Z)) [cytosol] + 0.00132863 Triacylglycerol (16:0/18:1(9Z)/16:0) [cytosol] + 0.00128536 Triacylglycerol (16:0/18:1(9Z)/18:0) [cytosol] + 0.00128838 Triacylglycerol (16:0/18:1(9Z)/18:1(11Z)) [cytosol] + 0.00128838 Triacylglycerol (16:0/18:1(9Z)/18:1(9Z)) [cytosol] + 0.00129445 Triacylglycerol (16:0/18:1(9Z)/18:3(5Z,9Z,12Z)) [cytosol] + 0.0012975 Triacylglycerol (16:0/18:1(9Z)/18:4(5Z,9Z,12Z,15Z)) [cytosol] + 0.00128536 Triacylglycerol (18:0/18:1(9Z)/16:0) [cytosol] + 0.00124483 Triacylglycerol (18:0/18:1(9Z)/18:0) [cytosol] + 0.00124766 Triacylglycerol (18:0/18:1(9Z)/18:1(11Z)) [cytosol] + 0.00124766 Triacylglycerol (18:0/18:1(9Z)/18:1(9Z)) [cytosol] + 0.00125335 Triacylglycerol (18:0/18:1(9Z)/18:3(5Z,9Z,12Z)) [cytosol] + 0.00125621 Triacylglycerol (18:0/18:1(9Z)/18:4(5Z,9Z,12Z,15Z)) [cytosol] + 0.00128838 Triacylglycerol (18:1(11Z)/18:1(11Z)/16:0) [cytosol] + 0.00124766 Triacylglycerol (18:1(11Z)/18:1(11Z)/18:0) [cytosol] + 0.00125051 Triacylglycerol (18:1(11Z)/18:1(11Z)/18:1(11Z)) [cytosol] + 0.00125051 Triacylglycerol (18:1(11Z)/18:1(11Z)/18:1(9Z)) [cytosol] + 0.00125622 Triacylglycerol (18:1(11Z)/18:1(11Z)/18:3(5Z,9Z,12Z)) [cytosol] + 0.0012591 Triacylglycerol (18:1(11Z)/18:1(11Z)/18:4(5Z,9Z,12Z,15Z)) [cytosol] + 0.00128838 Triacylglycerol (18:1(11Z)/18:1(9Z)/16:0) [cytosol] + 0.00124766 Triacylglycerol (18:1(11Z)/18:1(9Z)/18:0) [cytosol] + 0.00125051 Triacylglycerol (18:1(11Z)/18:1(9Z)/18:1(11Z)) [cytosol] + 0.00125051 Triacylglycerol (18:1(11Z)/18:1(9Z)/18:1(9Z)) [cytosol] + 0.00125622 Triacylglycerol (18:1(11Z)/18:1(9Z)/18:3(5Z,9Z,12Z)) [cytosol] + 0.0012591 Triacylglycerol (18:1(11Z)/18:1(9Z)/18:4(5Z,9Z,12Z,15Z)) [cytosol] + 0.00128838 Triacylglycerol (18:1(9Z)/18:1(11Z)/16:0) [cytosol] + 0.00124766 Triacylglycerol (18:1(9Z)/18:1(11Z)/18:0) [cytosol] + 0.00125051 Triacylglycerol (18:1(9Z)/18:1(11Z)/18:1(11Z)) [cytosol] + 0.00125051 Triacylglycerol (18:1(9Z)/18:1(11Z)/18:1(9Z)) [cytosol] + 0.00125622 Triacylglycerol (18:1(9Z)/18:1(11Z)/18:3(5Z,9Z,12Z)) [cytosol] + 0.0012591 Triacylglycerol (18:1(9Z)/18:1(11Z)/18:4(5Z,9Z,12Z,15Z)) [cytosol] + 0.00128838 Triacylglycerol (18:1(9Z)/18:1(9Z)/16:0) [cytosol] + 0.00124766 Triacylglycerol (18:1(9Z)/18:1(9Z)/18:0) [cytosol] + 0.00125051 Triacylglycerol (18:1(9Z)/18:1(9Z)/18:1(11Z)) [cytosol] + 0.00125051 Triacylglycerol (18:1(9Z)/18:1(9Z)/18:1(9Z)) [cytosol] + 0.00125622 Triacylglycerol (18:1(9Z)/18:1(9Z)/18:3(5Z,9Z,12Z)) [cytosol] + 0.0012591 Triacylglycerol (18:1(9Z)/18:1(9Z)/18:4(5Z,9Z,12Z,15Z)) [cytosol] + 0.0823663 L-Threonine [cytosol] + 0.00121127 L-Tryptophan [cytosol] + 0.00121127 L-Tyrosine [cytosol] + 0.0586156 UTP [cytosol] + 0.0593522 L-Valine [cytosol] + 0.000352927 Violaxanthin [thylakoid lumen] + 0.000302509 Zeaxanthin [thylakoid lumen] => 29.89 ADP [cytosol] + 29.89 H+ [cytosol] + 29.89 Phosphate [cytosol]